One subsystem of AGORA2 Acinetobacter baumannii MDR TJ, a genome-scale metabolic model of Acinetobacter baumannii MDR TJ, version 2.01: 18 reactions and 6 genes.

reaction | equation | compartment | EC | gene rule | PMID
Hydrolysis of L-alanyl-L-aspartate | L-alanyl-L-aspartate + H2O ⇌ L-alanine + L-aspartate | cytosol | 3.4.11.23 | (ABTJ_RS08140 or ABTJ_RS05850) or ABTJ_RS17520 or (ABTJ_RS05695 or ABTJ_RS07155) or ABTJ_RS06120 | -
Hydrolysis of L-alanyl-L-glutamine | L-alanyl-L-glutamine + H2O ⇌ L-alanine + L-glutamine | cytosol | 3.4.11.23 | (ABTJ_RS08140 or ABTJ_RS05850) or ABTJ_RS17520 or (ABTJ_RS05695 or ABTJ_RS07155) or ABTJ_RS06120 | -
Hydrolysis of L-alanyl-L-glutamate | L-alanyl-L-glutamate + H2O ⇌ L-alanine + L-glutamate | cytosol | 3.4.11.23 | (ABTJ_RS08140 or ABTJ_RS05850) or ABTJ_RS17520 or (ABTJ_RS05695 or ABTJ_RS07155) or ABTJ_RS06120 | -
Hydrolysis of L-alanylglycine | L-alanylglycine + H2O ⇌ L-alanine + Glycine | cytosol | 3.4.11.23 | (ABTJ_RS08140 or ABTJ_RS05850) or ABTJ_RS17520 or (ABTJ_RS05695 or ABTJ_RS07155) or ABTJ_RS06120 | -
Hydrolysis of L-alanyl-L-histidine | L-alanyl-L-histidine + H2O ⇌ L-alanine + L-histidine | cytosol | 3.4.11.23 | (ABTJ_RS08140 or ABTJ_RS05850) or ABTJ_RS17520 or (ABTJ_RS05695 or ABTJ_RS07155) or ABTJ_RS06120 | -
Hydrolysis of L-alanyl-L-leucine | L-alanyl-L-leucine + H2O ⇌ L-alanine + L-leucine | cytosol | 3.4.11.23 | (ABTJ_RS08140 or ABTJ_RS05850) or ABTJ_RS17520 or (ABTJ_RS05695 or ABTJ_RS07155) or ABTJ_RS06120 | -
Hydrolysis of L-alanyl-L-threonine | L-alanyl-L-threonine + H2O ⇌ L-alanine + L-threonine | cytosol | 3.4.11.23 | (ABTJ_RS05850 or ABTJ_RS08140) or ABTJ_RS17520 or (ABTJ_RS07155 or ABTJ_RS05695) or ABTJ_RS06120 | -
Hydrolysis of L-methionyl-L-alanine | H2O + L-methionyl-L-alanine ⇌ L-alanine + L-methionine | cytosol | 3.4.11.23 | (ABTJ_RS05850 or ABTJ_RS08140) or ABTJ_RS17520 or (ABTJ_RS07155 or ABTJ_RS05695) or ABTJ_RS06120 | -
Hydrolysis of Glycyl-L-methionine | Glycyl-L-methionine + H2O ⇌ Glycine + L-methionine | cytosol | 3.4.11.23 | (ABTJ_RS08140 or ABTJ_RS05850) or ABTJ_RS17520 or (ABTJ_RS07155 or ABTJ_RS05695) or ABTJ_RS06120 | -
Hydrolysis of Glycyl-L-asparagine | Glycyl-L-asparagine + H2O ⇌ L-asparagine + Glycine | cytosol | 3.4.11.23 | (ABTJ_RS08140 or ABTJ_RS05850) or ABTJ_RS17520 or (ABTJ_RS07155 or ABTJ_RS05695) or ABTJ_RS06120 | -
Hydrolysis of Glycyl-L-aspartate | Glycyl-L-aspartate + H2O ⇌ L-aspartate + Glycine | cytosol | 3.4.11.23 | (ABTJ_RS05850 or ABTJ_RS08140) or ABTJ_RS17520 or (ABTJ_RS05695 or ABTJ_RS07155) or ABTJ_RS06120 | -
Hydrolysis of Glycyl-L-glutamine | Glycyl-L-glutamine + H2O ⇌ L-glutamine + Glycine | cytosol | 3.4.11.23 | (ABTJ_RS05850 or ABTJ_RS08140) or ABTJ_RS17520 or (ABTJ_RS07155 or ABTJ_RS05695) or ABTJ_RS06120 | -
Hydrolysis of Glycyl-L-glutamate | Glycyl-L-glutamate + H2O ⇌ L-glutamate + Glycine | cytosol | 3.4.11.23 | (ABTJ_RS08140 or ABTJ_RS05850) or ABTJ_RS17520 or (ABTJ_RS07155 or ABTJ_RS05695) or ABTJ_RS06120 | -
Hydrolysis of Glycylleucine | Glycylleucine + H2O ⇌ Glycine + L-leucine | cytosol | 3.4.11.2 | (ABTJ_RS05850 or ABTJ_RS08140) or ABTJ_RS17520 or (ABTJ_RS05695 or ABTJ_RS07155) or ABTJ_RS06120 | -
Hydrolysis of Glycylphenylalanine | Glycylphenylalanine + H2O ⇌ Glycine + L-phenylalanine | cytosol | 3.4.11.2 | (ABTJ_RS08140 or ABTJ_RS05850) or ABTJ_RS17520 or (ABTJ_RS07155 or ABTJ_RS05695) or ABTJ_RS06120 | -
Hydrolysis of Prolylglycine | Glycylproline + H2O ⇌ Glycine + L-proline | cytosol | 3.4.13.18 | (ABTJ_RS05850 or ABTJ_RS08140) or ABTJ_RS17520 or (ABTJ_RS05695 or ABTJ_RS07155) or ABTJ_RS06120 | -
Hydrolysis of Glycyl-L-tyrosine | Glycyl-L-tyrosine + H2O ⇌ Glycine + L-tyrosine | cytosol | 3.4.11.23 | (ABTJ_RS05850 or ABTJ_RS08140) or ABTJ_RS17520 or (ABTJ_RS05695 or ABTJ_RS07155) or ABTJ_RS06120 | -
Gly-Cys aminopeptidase | Gly-Cys + H2O → L-cysteine + Glycine | cytosol | - | (ABTJ_RS05850 or ABTJ_RS08140) or ABTJ_RS17520 or (ABTJ_RS05695 or ABTJ_RS07155) or ABTJ_RS06120 | -

Subsystem: Peptide metabolism